halo_keggmodel_50 (Halo-GEM): Dioxin degradation
Organism: an organism that the file does not name
4 reactions and 4 genes.

- NAD+ + CoA + Acetaldehyde <-> NADH + Acetyl-CoA + H+ in the system. acetaldehyde:NAD+ oxidoreductase (CoA-acetylating) (EC 1.2.1.10), encoded by TD01GL000435. Included by getKEGGModelFromOrganism (using HMMs)
- Pyruvate + Acetaldehyde <-> 4-Hydroxy-2-oxopentanoate in the system. 4-hydroxy-2-oxopentanoate pyruvate-lyase (acetaldehyde-forming) (EC 4.1.3.39), encoded by TD01GL000436. Included by getKEGGModelFromOrganism (using HMMs)
- H2O + 2-Hydroxy-2,4-pentadienoate <-> 4-Hydroxy-2-oxopentanoate in the system. 4-hydroxy-2-oxopentanoate hydro-lyase (2-oxopent-4-enoate-forming) (EC 4.2.1.80), encoded by TD01GL000434. Included by getKEGGModelFromOrganism (using HMMs)
- gamma-Oxalocrotonate <-> CO2 + 2-Hydroxy-2,4-pentadienoate in the system. 4-Oxalocrotonate carboxy-lyase (EC 4.1.1.77), encoded by TD01GL000437. Included by getKEGGModelFromOrganism (using HMMs)